Thiamine metabolism in Bacteroides vulgatus ERR1022411
Subsystem of AGORA2 Bacteroides vulgatus ERR1022411, a genome-scale metabolic model of Bacteroides vulgatus ERR1022411, version 2.01. It holds 8 reactions and 8 genes.

1. 4-amino-5-hydroxymethyl-2-methylpyrimidine synthetase
   5-amino-1-(5-phospho-D-ribosyl)imidazole + Water => 4-Amino-5-hydroxymethyl-2-methylpyrimidine + glycolaldehyde + 0.5 O2 + hydrogenphosphate  (cytosol)
   Genes: ERR1022411.contigs.RAST.CDS.1002
   MetaNetX MNXR80464

2. hydroxymethylpyrimidine kinase (ATP), EC 2.7.1.49
   4-Amino-5-hydroxymethyl-2-methylpyrimidine + ATP => 4-Amino-2-methyl-5-phosphomethylpyrimidine + ADP + proton  (cytosol)
   Genes: ERR1022411.contigs.RAST.CDS.3254
   MetaNetX MNXR2985

3. phosphomethylpyrimidine kinase, EC 2.7.4.7
   4-Amino-2-methyl-5-phosphomethylpyrimidine + ATP => 2-Methyl-4-amino-5-hydroxymethylpyrimidine diphosphate + ADP  (cytosol)
   Genes: ERR1022411.contigs.RAST.CDS.3254
   MetaNetX MNXR69768

4. thiamine-phosphate diphosphorylase, EC 2.5.1.3
   2-Methyl-4-amino-5-hydroxymethylpyrimidine diphosphate + 4-Methyl-5-(2-phosphoethyl)-thiazole + proton => Diphosphate + Thiamin monophosphate  (cytosol)
   Genes: ERR1022411.contigs.RAST.CDS.1000
   MetaNetX MNXR55960

5. thiamine-phosphate kinase, EC 2.7.4.16
   ATP + Thiamin monophosphate => ADP + Thiamine diphosphate  (cytosol)
   Genes: ERR1022411.contigs.RAST.CDS.3286

6. 4-amino-2-methyl-5-phosphomethylpyrimidine synthetase
   5-amino-1-(5-phospho-D-ribosyl)imidazole + Water + Nicotinamide adenine dinucleotide => 4-Amino-2-methyl-5-phosphomethylpyrimidine + 2 Formate + 3 proton + Nicotinamide adenine dinucleotide - reduced  (cytosol)
   MetaNetX MNXR68362

7. thiazole phosphate synthesis
   ATP + L-cysteine + 1-deoxy-D-xylulose 5-phosphate + L-tyrosine => 4-Hydroxy-benzyl alcohol + 4-Methyl-5-(2-phosphoethyl)-thiazole + L-alanine + AMP + Carbon dioxide + Water + proton + Diphosphate  (cytosol)
   Genes: unknown genes and ERR1022411.contigs.RAST.CDS.999 and ERR1022411.contigs.RAST.CDS.1006 and ERR1022411.contigs.RAST.CDS.1001 and unknown gene
   MetaNetX MNXR69971

8. Thiamin Pyrophosphokinase (Ec 2.7.6.2)
   ATP + Thiamin => AMP + proton + Thiamine diphosphate  (cytosol)
   Genes: ERR1022411.contigs.RAST.CDS.4311
   KEGG R00619; MetaNetX MNXR104886